iEcDH1_1363 (pascalaldo/bigg_models_data): Exchange and demand reactions
Organism: an organism or community that the file does not name
343 reactions.

Boundary reactions, cytosol, leaves the system: p-Cresol; 5'-deoxyribose; Aminoacetaldehyde; S-Adenosyl-4-methylthio-2-oxobutanoate; (2R,4S)-2-methyl-2,3,3,4-tetrahydroxytetrahydrofuran; Oxamate.

Boundary reactions, extracellular space, leaves the system: (R)-Propane-1,2-diol; (S)-Propane-1,2-diol; 1,4-alpha-D-glucan; 1,5-Diaminopentane; 2',3'-Cyclic AMP; 2',3'-Cyclic CMP; 2',3'-Cyclic GMP; 2',3'-Cyclic UMP; 2,3-diaminopropionate; meso-2,6-Diaminoheptanedioate; 2-Dehydro-3-deoxy-D-gluconate; 3,4-Dihydroxyphenylacetaldehyde; 3'-AMP; 3'-cmp; 3'-GMP; 3-hydroxycinnamic acid; 3-Hydroxypropanoate; 3-(3-hydroxy-phenyl)propionate; 3'-UMP; 4-Aminobutanoate; 4-Hydroxyphenylacetaldehyde; 5-Dehydro-D-gluconate; 5-Methylthio-D-ribose; L-alanine-D-glutamate; L-alanine-D-glutamate-meso-2,6-diaminoheptanedioate; L-alanine-D-glutamate-meso-2,6-diaminoheptanedioate-D-alanine; L-alanine-L-glutamate; Acetate; Acetoacetate; Acetaldehyde; N-Acetyl-D-galactosamine; N-Acetyl-D-galactosamine 1-phosphate; N-Acetyl-D-glucosamine; N-Acetyl-D-glucosamine 1-phosphate; N-Acetyl-D-mannosamine; N-Acetylmuramate; N-Acetylneuraminate; 4-Amino-4-deoxy-L-arabinose modified core oligosaccharide lipid A; O-Acetyl-L-serine; Adenine; Adenosine; Adenosylcobalamin; silver; Agmatine; 2-Oxoglutarate; beta-Alanine; D-Alanine; L-Alanine; D-Alanyl-D-alanine; D-Allose; Allantoin; AMP; N-Acetyl-D-glucosamine(anhydrous)N-Acetylmuramic acid; L-Arabinose; Arbutin; aerobactin minus Fe3; Aerobactin; L-Arginine; L-Ascorbate; L-Asparagine; arsenite; L-Aspartate; Biotin; Butyrate (n-C4:0); butanesulfonate; Cobinamide; Cadmium; Cys-Gly; Choline; N,N'-diacetylchitobiose; Citrate; Chloramphenicol; CMP; core oligosaccharide lipid A; core oligosaccharide lipid A diphosphate; coprogen; coprogen unloaded (no Fe(III)); L-Carnitine; D-Carnitine; Cytosine; Cu+; Hydrogen cyanide; Cyanate; D-Cysteine; L-Cysteine; Cytidine; Deoxyadenosine; dAMP; Decanoate (n-C10:0); dCMP; Deoxycytidine; Dodecanoate (n-C12:0); dGMP; Deoxyguanosine; Dihydroxyacetone; dIMP; Deoxyinosine; Dimethyl sulfide; Dimethyl sulfoxide; Dopamine; doxorubicin; dTMP; dUMP; Deoxyuridine; (enterobacterial common antigen)x4 core oligosaccharide lipid A; phosphoethanolamine KDO(2)-lipid (A); Enterochelin; Ethanolamine; ethanesulfonate; Ethanol; D-Fructose 6-phosphate; Formaldehyde; Fe(III)dicitrate; ferric 2,3-dihydroxybenzoylserine; Fe(III)hydroxamate; Fe(III)hydoxamate, unloaded; Ferrichrome; Ferrichrome minus Fe(III); Fe-enterobactin; ferroxamine; ferroxamine minus Fe(3); Formate; D-Fructose; fructoselysine; D-Fructuronate; L-Fucose; Fumarate; fusidic acid; D-Glucose 1-phosphate; sn-Glycero-3-phosphocholine; sn-Glycero-3-phosphoethanolamine; Glycerophosphoglycerol; sn-Glycero-3-phospho-1-inositol; Glycerophosphoserine; D-Glucose 6-phosphate; D-Galactose; beta D-Galactose; alpha-D-Galactose 1-phosphate; D-Galactarate; D-Galactonate; L-Galactonate; Galactitol; D-Galacturonate; D-Glucosamine; D-Glucosamine 6-phosphate; gamma-butyrobetaine; GDP; D-Gluconate; D-Glucarate; D-Glucuronate.

Boundary reactions, extracellular space, leaves the system: D-Glucuronate 1-phosphate; L-Glutamine; L-Glutamate; Glycine; D-Glyceraldehyde; Glycine betaine; Glycerol; (R)-Glycerate; Glycerol 2-phosphate; Glycerol 3-phosphate; Glycolate; GMP; Guanosine; Oxidized glutathione; Reduced glutathione; GTP; Guanine; H2; Hydrogen peroxide; Hydrogen sulfide; hepta-acylated core oligosaccharide lipid A (E. coli); hepta-acylated KDO(2)-lipid (A); Hexadecanoate (n-C16:0); Hexadecenoate (n-C16:1); Hg2+; L-Histidine; L-Homoserine; Hexanoate (n-C6:0); Hypoxanthine; L-Idonate; L-Isoleucine; IMP; Indole; myo-Inositol; Inosine; Isethionic acid; KDO(2)-lipid IV(A); D-Lactate; L-Lactate; Lactose; L-Leucine; KDO(2)-lipid (A); cold adapted KDO(2)-lipid (A); Lipoate; L-Lysine; L-Lyxose; D-Malate; L-Malate; Maltose; Maltohexaose; Maltopentaose; Maltotriose; Maltotetraose; D-Mannose; D-Mannose 6-phosphate; 2(alpha-D-Mannosyl)-D-glycerate; Melibiose; Methanol; D-Methionine; L-Methionine; L-methionine-R-sulfoxide; L-Methionine Sulfoxide; minocycline; myo-Inositol hexakisphosphate; S-Methyl-L-methionine; D-Mannitol; methanesulfonate; Nitrous oxide; Nicotinate; NMN; Nitric oxide; Nitrite; Nitrate; novobiocin; (O16 antigen)x4 core oligosaccharide lipid A; Superoxide anion; octadecanoate (n-C18:0); octadecenoate (n-C18:1); octanoate (n-C8:0); Ornithine; Orotate; Phenylacetaldehyde; Phenethylamine; L-Phenylalanine; Protoheme; (R)-Pantothenate; Propionate (n-C3:0); Propanal; Phenylpropanoate; Phosphonate; L-Proline; L-Prolinylglycine; psicoselysine; O-Phospho-L-serine; Putrescine; Pyridoxamine; Pyridoxal; Pyridoxine; Pyruvate; Quinate; alpha-D-Ribose 5-phosphate; rifampin; D-Ribose; L-Rhamnose; D-Sorbitol; D-Serine; L-Serine; Shikimate; sulfur dioxide; Sulfite; Spermidine; Succinate; Sucrose; sulfoacetate; D-tartrate; L-tartrate; Taurine; Thiocyanate; Thiamin; L-Threonine; L-Threonine O-3-phosphate; Thymine; Thymidine; trimethylamine; Trimethylamine N-oxide; Trehalose; L-Tryptophan; Thiosulfate; tetradecanoate (n-C14:0); tetradecenoate (n-C14:1); tetracycline; Tyramine; L-Tyrosine; Phosphotyrosine; UDP-N-acetyl-D-glucosamine; UDP-N-acetyl-D-galactosamine; UDPglucose; UDPgalactose; UDP-D-glucuronate; UMP; Uracil; Urea; Uridine; L-Valine; Xanthine; Xanthosine 5'-phosphate; Xanthosine; D-Xylose; L-Xylulose; 3 Hydroxyphenylacetic acid.

Boundary reactions, extracellular space, leaves the system: O6 antigen x4 core oligosaccharide lipid A; 4 Hydroxyphenylacetic acid; 3 Nitrotyramine; 6 Aminopenicillanic acid; Penicillin G; Phenylacetic acid; Salicin; D Galactosamine; Raffinose; D-Arabinose; 4-Hydroxyphenylacetate.

Boundary reactions, extracellular space, both ways: Calcium; Cob(I)alamin; Chloride; CO2; Co2+; Cu2+; Fe2+; Fe3+; D-Glucose; H+; H2O; potassium; magnesium; Mn2+; Molybdate; Sodium; Ammonium; nickel; O2; Phosphate; Selenate; selenite; Sulfate; tungstate; Zinc.

Boundary reactions, periplasm, leaves the system: 2 3 2'3' Tetrakis beta hydroxymyristoyl D glucosaminyl 1 6 beta D glucosamine 1 4' bisphosphate.